Path2Models BMID000000142651: Streptomycin biosynthesis
Organism: Morganella morganii subsp. morganii KT
4 reactions and 4 genes.
The model assigns no subsystems; reactions are grouped by the KEGG pathway of their KEGG reaction, so a group may be only a fragment of its pathway. Arrows are two-way because the pipeline did not curate directions.

reaction | equation | compartment | EC | gene rule | PMID
1D-myo-Inositol 3-phosphate phosphohydrolase | H2O + 1D-myo-inositol 3-phosphate(2-) ⇌ myo-inositol + phosphate | intracellular | 3.1.3.25 | MU9_1694 | -
dTDPglucose 4,6-hydro-lyase | H2O + dTDP-4-dehydro-6-deoxy-alpha-D-glucose ⇌ dTDP-alpha-D-glucose | intracellular | 4.2.1.46 | MU9_251 | -
dTTP:alpha-D-glucose-1-phosphate thymidylyltransferase | H(+) + diphosphate(3-) + dTDP-alpha-D-glucose ⇌ H(+) + dTTP(3-) + alpha-D-glucose 1-phosphate(2-) | intracellular | 2.7.7.24, 2.7.7.33 | MU9_250 | -
alpha-D-Glucose 1-phosphate 1,6-phosphomutase | beta-D-glucose 6-phosphate(2-) ⇌ alpha-D-glucose 1-phosphate(2-) | intracellular | 5.4.2.2, 5.4.2.5 | MU9_1375 | -